One subsystem of 1496.3126.PATRIC.KEGGprot.bhi (csbl/cdifficile_diet_interactions), a genome-scale metabolic model of an organism or community that the file does not name: 4 reactions and 8 genes.
The model file names no subsystems; reactions are grouped by the subsystem or pathway that their identifiers have in BiGG, VMH, KEGG or MetaCyc, so a group may be only a fragment of its pathway.
Gene identifiers with a prefix, such as pnp:IJ22_48610, appear to be sequence matches in KEGG and can belong to other species.

1. 2-Hydroxymuconate-Semialdehyde Formylhydrolase, EC 3.7.1.9
   2-Hydroxymuconic semialdehyde + H2O → Formate + H+ + Oxopent-4-enoate  (cytosol)
   Genes: pnp:IJ22_48610

2. 4-Carboxymuconolactone carboxy-lyase, EC 4.1.1.44
   4-Carboxymuconolactone + H+ → CO2 + 3-oxoadipate-enol-lactone  (cytosol)
   Genes: rsc:RCFBP_11121 or mhu:Mhun_2735

3. 4-Carboxymethylbut-3-en-4-olide enol-lactonohydrolase, EC 3.1.1.24
   3-oxoadipate-enol-lactone + H2O ⇌ 3-Oxoadipate + H+  (cytosol)
   Genes: prt:AUC31_05655 or bcl:ABC1120 or play:DNR44_016215 or mett:CIT01_04380

4. 2,5-Dihydro-5-oxofuran-2-acetate lyase (decyclizing), EC 5.5.1.1
   cis,cis-Muconate + H+ ⇌ (+)-Muconolactone  (cytosol)
   Genes: pdx:Psed_0821

Subsystem: Benzoate degradation